Tyrosine metabolism in Bacteroides vulgatus ERR2221272
Subsystem of AGORA2 Bacteroides vulgatus ERR2221272, a genome-scale metabolic model of Bacteroides vulgatus ERR2221272, version 2.01. It holds 3 reactions and 7 genes.

- NAD+ + Prephenate => 3-(4-hydroxyphenyl)pyruvate + CO2 + NADH in the cytosol. prephenate dehydrogenase (EC 1.3.1.12), encoded by ERR2221272.contigs.RAST.CDS.2415.
- 2-Oxoglutarate + L-tyrosine <=> 3-(4-hydroxyphenyl)pyruvate + L-glutamate in the cytosol. Tyrosine Transaminase (EC 2.6.1.1, 2.6.1.5, 2.6.1.57, 2.6.1.9), encoded by (ERR2221272.contigs.RAST.CDS.3709 or ERR2221272.contigs.RAST.CDS.3395 or ERR2221272.contigs.RAST.CDS.894 or ERR2221272.contigs.RAST.CDS.3530 or ERR2221272.contigs.RAST.CDS.2417) or ERR2221272.contigs.RAST.CDS.2417 or (ERR2221272.contigs.RAST.CDS.3079 and unknown gene).
- NADP+ + Prephenate => 3-(4-hydroxyphenyl)pyruvate + CO2 + NADPH in the cytosol. PrephenateNADP+ oxidoreductase(decarboxylating) (EC 1.3.1.13), encoded by ERR2221272.contigs.RAST.CDS.2415.

Genes: ERR2221272.contigs.RAST.CDS.2415, ERR2221272.contigs.RAST.CDS.3709, ERR2221272.contigs.RAST.CDS.3395, ERR2221272.contigs.RAST.CDS.894, ERR2221272.contigs.RAST.CDS.3530, ERR2221272.contigs.RAST.CDS.2417, ERR2221272.contigs.RAST.CDS.3079